One carbon pool by folate in Lactobacillus johnsonii (strain CNCM I-12250 / La1 / NCC 533)
Subsystem of Path2Models BMID000000140939, a genome-scale metabolic model of Lactobacillus johnsonii (strain CNCM I-12250 / La1 / NCC 533). It holds 25 reactions and 15 genes.
The model assigns no subsystems; reactions are grouped by the KEGG pathway of their KEGG reaction, so a group may be only a fragment of its pathway. Arrows are two-way because the pipeline did not curate directions.

1. 5,10-Methylenetetrahydrofolate:dUMP C-methyltransferase (MNXR5095_i), EC 2.1.1.45
   (6R)-5,10-methylenetetrahydrofolate + dUMP ⇌ dTMP + dihydrofolate(2-)  (intracellular)
   Genes: LJ1471 or MetaCyc_GJN3_1284_MONOMER
   KEGG R02101

2. 5,6,7,8-tetrahydrofolate:NAD+ oxidoreductase (MNXR14705_i), EC 1.5.1.3
   H(+) + NADH(2-) + dihydrofolate(2-) ⇌ (6S)-5,6,7,8-tetrahydrofolate + NAD(+)  (intracellular)
   Genes: LJ1470
   KEGG R00936

3. dihydrofolate:NAD+ oxidoreductase (MNXR14999_i), EC 1.5.1.3
   H(+) + NADH(2-) + folate ⇌ dihydrofolate(2-) + NAD(+)  (intracellular)
   Genes: LJ1470
   KEGG R02235

4. 5,6,7,8-tetrahydrofolate:NADP+ oxidoreductase (MNXR1561_i), EC 1.5.1.3
   H(+) + dihydrofolate(2-) + NADPH ⇌ NADP(+) + (6S)-5,6,7,8-tetrahydrofolate  (intracellular)
   Genes: LJ1470 or MetaCyc_GJN3_1283_MONOMER
   KEGG R00939

5. dihydrofolate:NADP+ oxidoreductase (MNXR2269_i), EC 1.5.1.3
   H(+) + NADPH + folate ⇌ dihydrofolate(2-) + NADP(+)  (intracellular)
   Genes: LJ1470
   KEGG R02236

6. 5,10-methylenetetrahydrofolate:NADP+ oxidoreductase (MNXR3642_i), EC 1.5.1.5
   (6R)-5,10-methylenetetrahydrofolate + NADP(+) ⇌ (6R)-5,10-methenyltetrahydrofolate + NADPH  (intracellular)
   Genes: LJ1215 or LJ1550 or MetaCyc_GJN3_1079_MONOMER or MetaCyc_GJN3_1363_MONOMER
   KEGG R01220

7. 5,10-Methenyltetrahydrofolate 5-hydrolase (decyclizing) (MNXR3641_i), EC 3.5.4.9, 6.3.4.3
   H2O + (6R)-5,10-methenyltetrahydrofolate ⇌ H(+) + 10-formyltetrahydrofolate(2-)  (intracellular)
   Genes: LJ1215 or LJ1550 or MetaCyc_GJN3_1079_MONOMER or MetaCyc_GJN3_1363_MONOMER
   KEGG R01655

8. 10-Formyltetrahydrofolate:L-methionyl-tRNA N-formyltransferase (MNXR55425_i), EC 2.1.2.9
   (6S)-5,6,7,8-tetrahydrofolate + N-formylmethionyl-tRNA(fMet) ⇌ 10-formyltetrahydrofolate(2-) + Met-tRNA(Met)  (intracellular)
   Genes: LJ1540
   KEGG R03940

9. Formate:tetrahydrofolate ligase (ADP-forming) (MNXR2319_i), EC 3.5.4.9, 6.3.4.3
   ATP + formate + (6S)-5,6,7,8-tetrahydrofolate ⇌ 10-formyltetrahydrofolate(2-) + ADP + phosphate  (intracellular)
   Genes: LJ1188 or MetaCyc_GJN3_1052_MONOMER
   KEGG R00943

10. 10-Formyltetrahydrofolate:5'-phosphoribosylglycinamide formyltransferase (MNXR2551_i), EC 2.1.2.2
   H(+) + N(2)-formyl-N(1)-(5-phospho-D-ribosyl)glycinamide(2-) + (6S)-5,6,7,8-tetrahydrofolate ⇌ 10-formyltetrahydrofolate(2-) + N(1)-(5-phospho-D-ribosyl)glycinamide(1-)  (intracellular)
   Genes: LJ1188
   KEGG R04325

11. 10-Formyltetrahydrofolate:5'-phosphoribosyl-5-amino-4-imidazolecarboxamide formyltransferase (MNXR588_i), EC 2.1.2.3
   10-formyltetrahydrofolate(2-) + 5-amino-1-(5-phospho-D-ribosyl)imidazole-4-carboxamide(2-) ⇌ 5-formamido-1-(5-phospho-D-ribosyl)imidazole-4-carboxamide(2-) + (6S)-5,6,7,8-tetrahydrofolate  (intracellular)
   Genes: LJ1188
   KEGG R04560

12. 5,10-Methylenetetrahydrofolate:glycine hydroxymethyltransferase (MNXR2619_i), EC 2.1.2.1
   (6R)-5,10-methylenetetrahydrofolate + H2O + glycine ⇌ L-serine + (6S)-5,6,7,8-tetrahydrofolate  (intracellular)
   Genes: LJ0263 or MetaCyc_GJN3_272_MONOMER
   KEGG R00945

13. 5,6,7,8-tetrahydrofolate:NAD+ oxidoreductase (MNXR14706_i), EC 1.5.1.3
   2 H(+) + 2 NADH(2-) + folate ⇌ (6S)-5,6,7,8-tetrahydrofolate + 2 NAD(+)  (intracellular)
   Genes: LJ1470
   KEGG R00937

14. 5,10-methylenetetrahydrofolate:NAD+ oxidoreductase (MNXR3643_i), EC 1.5.1.15, 1.5.1.5
   (6R)-5,10-methylenetetrahydrofolate + NAD(+) ⇌ NADH(2-) + (6R)-5,10-methenyltetrahydrofolate  (intracellular)
   Genes: LJ1215 or LJ1550 or MetaCyc_GJN3_1079_MONOMER
   KEGG R01218

15. 5-Formyltetrahydrofolate cyclo-ligase (ADP-forming) (MNXR55443_i), EC 6.3.3.2
   H(+) + ATP + 5-Formyltetrahydrofolate ⇌ H(+) + (6R)-5,10-methenyltetrahydrofolate + ADP + phosphate  (intracellular)
   Genes: LJ1619
   KEGG R02301

16. 5-Formiminotetrahydrofolate ammonia-lyase (cyclizing) (MNXR2315_i), EC 4.3.1.4
   2 H(+) + 5-formimidoyltetrahydrofolate(2-) ⇌ NH4(+) + (6R)-5,10-methenyltetrahydrofolate  (intracellular)
   KEGG R02302

17. S-aminomethyldihydrolipoylprotein:(6S)-tetrahydrofolate aminomethyltransferase (ammonia-forming) (MNXR55550_i), EC 2.1.2.10
   NH4(+) + dihydrolipoylprotein + (6R)-5,10-methylenetetrahydrofolate ⇌ (6S)-5,6,7,8-tetrahydrofolate + S(8)-aminomethyldihydrolipoylprotein  (intracellular)
   Genes: LJ0263
   KEGG R04125

18. 5,6,7,8-tetrahydrofolate:NADP+ oxidoreductase (MNXR14707_i), EC 1.5.1.3
   2 H(+) + 2 NADPH + folate ⇌ 2 NADP(+) + (6S)-5,6,7,8-tetrahydrofolate  (intracellular)
   Genes: LJ1470
   KEGG R00940

19. 5,10-Methylenetetrahydrofolate:D-alanine 2-hydroxymethyltransferase (MNXR14750_i), EC 2.1.2.7
   D-alanine zwitterion + (6R)-5,10-methylenetetrahydrofolate + H2O ⇌ 2-methylserine zwitterion + (6S)-5,6,7,8-tetrahydrofolate  (intracellular)
   Genes: LJ0263
   KEGG R01225

20. Trimethylsulfonium:tetrahydrofolate N-methyltransferase (MNXR15078_i), EC 2.1.1.19
   H(+) + 5-methyltetrahydrofolate(2-) + dimethyl sulfide ⇌ trimethylsulfonium + (6S)-5,6,7,8-tetrahydrofolate  (intracellular)
   KEGG R02573

21. 10-Formyltetrahydrofolate amidohydrolase (MNXR2317_i), EC 3.5.1.10
   H2O + 10-formyltetrahydrofolate(2-) ⇌ H(+) + formate + (6S)-5,6,7,8-tetrahydrofolate  (intracellular)
   KEGG R00944

22. 5-Methyltetrahydrofolate:L-homocysteine S-methyltransferase (MNXR3495_i), EC 2.1.1.13, 2.1.1.14
   L-methionine zwitterion + (6S)-5,6,7,8-tetrahydrofolate ⇌ homocysteine zwitterion + 5-methyltetrahydrofolate(2-)  (intracellular)
   KEGG R00946

23. 5-methyltetrahydrofolate:NAD+ oxidoreductase (MNXR3644_i), EC 1.5.1.20
   H(+) + NADH(2-) + (6R)-5,10-methylenetetrahydrofolate ⇌ 5-methyltetrahydrofolate(2-) + NAD(+)  (intracellular)
   KEGG R07168

24. 5-methyltetrahydrofolate:ferredoxin oxidoreductase (MNXR8683_i), EC 1.5.7.1
   2 H(+) + 2 reduced ferredoxin + (6R)-5,10-methylenetetrahydrofolate ⇌ 2 oxidized ferredoxin + 5-methyltetrahydrofolate(2-)  (intracellular)
   KEGG R01217

25. 5-Formiminotetrahydrofolate:glycine N-formiminotransferase (MNXR6198_i), EC 2.1.2.4
   glycine + 5-formimidoyltetrahydrofolate(2-) ⇌ N-formimidoylglycine zwitterion + (6S)-5,6,7,8-tetrahydrofolate  (intracellular)
   Genes: MetaCyc_GJN3_1409_MONOMER
   KEGG R02729

Genes: LJ1471, MetaCyc_GJN3_1284_MONOMER, LJ0263, MetaCyc_GJN3_272_MONOMER, LJ1470, MetaCyc_GJN3_1283_MONOMER, LJ1215, LJ1550, MetaCyc_GJN3_1079_MONOMER, MetaCyc_GJN3_1363_MONOMER, LJ1619, LJ1540, LJ1188, MetaCyc_GJN3_1052_MONOMER, MetaCyc_GJN3_1409_MONOMER